Transport reactions in Homo sapiens (part 4 of 15)
Subsystem of ecModel (SysBioChalmers/EnzymeConstrained_humanModels), a genome-scale metabolic model of Homo sapiens. It holds 3362 reactions and 349 genes.

- chloride [extracellular] + 2 sulfate [cytosol] -> chloride [cytosol] + 2 sulfate [extracellular]. HMR_6530, encoded by SLC26A6.
- 2 H+ [extracellular] + sulfate [extracellular] -> 2 H+ [cytosol] + sulfate [cytosol]. HMR_9590, encoded by SLC26A1 or SLC26A2.
- sulfate [cytosol] + quinolinate [extracellular] -> quinolinate [cytosol] + sulfate [extracellular]. Transport of Quinolinic Acid, encoded by SLC22A6.
- quinolinate [cytosol] + sulfate [extracellular] -> sulfate [cytosol] + quinolinate [extracellular]. Transport of Quinolinic Acid (reversible), encoded by SLC22A6.
- succinate [mitochondria] + sulfate [cytosol] -> succinate [cytosol] + sulfate [mitochondria]. (reversible), encoded by SLC25A10.
- succinate [cytosol] + sulfate [mitochondria] -> succinate [mitochondria] + sulfate [cytosol]. HMR_4863, encoded by SLC25A10.
- fumarate [cytosol] + succinate [mitochondria] -> fumarate [mitochondria] + succinate [cytosol]. HMR_4854, encoded by SLC25A10.
- fumarate [mitochondria] + Pi [cytosol] -> fumarate [cytosol] + Pi [mitochondria]. HMR_3971, encoded by SLC25A10.
- fumarate [cytosol] + malate [mitochondria] -> fumarate [mitochondria] + malate [cytosol]. HMR_4855, encoded by SLC25A11.
- fumarate [mitochondria] + succinate [cytosol] -> fumarate [cytosol] + succinate [mitochondria]. (reversible), encoded by SLC25A10.
- fumarate [cytosol] + thiosulfate [mitochondria] -> fumarate [mitochondria] + thiosulfate [cytosol]. HMR_6521, encoded by SLC25A10.
- fumarate [mitochondria] + malate [cytosol] -> fumarate [cytosol] + malate [mitochondria]. (reversible), encoded by SLC25A11.
- fumarate [cytosol] + sulfite [mitochondria] -> fumarate [mitochondria] + sulfite [cytosol]. HMR_8741, encoded by SLC25A10.
- fumarate [mitochondria] + thiosulfate [cytosol] -> fumarate [cytosol] + thiosulfate [mitochondria]. (reversible), encoded by SLC25A10.
- fumarate [cytosol] + sulfate [mitochondria] -> fumarate [mitochondria] + sulfate [cytosol]. HMR_8742, encoded by SLC25A10.
- fumarate [mitochondria] + sulfite [cytosol] -> fumarate [cytosol] + sulfite [mitochondria]. (reversible), encoded by SLC25A10.
- fumarate [cytosol] + Pi [mitochondria] -> fumarate [mitochondria] + Pi [cytosol]. (reversible), encoded by SLC25A10.
- fumarate [mitochondria] + sulfate [cytosol] -> fumarate [cytosol] + sulfate [mitochondria]. (reversible), encoded by SLC25A10.
- malate [cytosol] + sulfate [mitochondria] -> malate [mitochondria] + sulfate [cytosol]. HMR_4867, encoded by SLC25A10.
- malate [mitochondria] + Pi [cytosol] -> malate [cytosol] + Pi [mitochondria]. HMR_4865, encoded by SLC25A10.
- malate [cytosol] + sulfite [mitochondria] -> malate [mitochondria] + sulfite [cytosol]. HMR_4868, encoded by SLC25A10.
- H+ [cytosol] + isocitrate [cytosol] + malate [mitochondria] -> H+ [mitochondria] + isocitrate [mitochondria] + malate [cytosol]. HMR_6291, encoded by SLC25A1.
- isocitrate [mitochondria] + PEP [cytosol] -> isocitrate [cytosol] + PEP [mitochondria]. HMR_6297, encoded by SLC25A1.
- H+ [cytosol] + isocitrate [cytosol] + oxalate [mitochondria] -> H+ [mitochondria] + isocitrate [mitochondria] + oxalate [cytosol]. HMR_6292, encoded by SLC25A1.
- isocitrate [mitochondria] + malate [cytosol] -> isocitrate [cytosol] + malate [mitochondria]. Mitochondrial Carrier (Mc) Tcdb:2.A.29.7.2, encoded by SLC25A1.
- isocitrate [cytosol] -> isocitrate [peroxisome]. HMR_6986, no gene assigned.
- isocitrate [peroxisome] -> isocitrate [cytosol]. (reversible), no gene assigned.
- citrate [mitochondria] + isocitrate [cytosol] -> citrate [cytosol] + isocitrate [mitochondria]. (reversible), encoded by SLC25A1.
- citrate [cytosol] + H+ [cytosol] + succinate [mitochondria] -> citrate [mitochondria] + H+ [mitochondria] + succinate [cytosol]. HMR_6287, encoded by SLC25A1.
- citrate [mitochondria] + PEP [cytosol] -> citrate [cytosol] + PEP [mitochondria]. HMR_4971, encoded by SLC25A1.
- citrate [cytosol] + H+ [cytosol] + oxalate [mitochondria] -> citrate [mitochondria] + H+ [mitochondria] + oxalate [cytosol]. HMR_6288, encoded by SLC25A1.
- citrate [mitochondria] + oxalate [cytosol] -> citrate [cytosol] + oxalate [mitochondria]. Mitochondrial Carrier (Mc) Tcdb:2.A.29.7.2, encoded by SLC25A1.
- citrate [cytosol] + malate [mitochondria] -> citrate [mitochondria] + malate [cytosol]. Citrate Transport, Mitochondrial (EC 4.2.1.56), encoded by SLC25A1.
- citrate [mitochondria] + malate [cytosol] -> citrate [cytosol] + malate [mitochondria]. Citrate Transport, Mitochondrial (reversible) (EC 4.2.1.56), encoded by SLC25A1.
- citrate [cytosol] + succinate [mitochondria] -> citrate [mitochondria] + succinate [cytosol]. Mitochondrial Carrier (Mc) Tcdb:2.A.29.7.2, encoded by SLC25A1.
- citrate [mitochondria] + succinate [cytosol] -> citrate [cytosol] + succinate [mitochondria]. Mitochondrial Carrier (Mc) Tcdb:2.A.29.7.2 (reversible), encoded by SLC25A1.
- citrate [cytosol] + PEP [mitochondria] -> citrate [mitochondria] + PEP [cytosol]. (reversible), encoded by SLC25A1.
- cis-aconitate [mitochondria] + citrate [cytosol] -> cis-aconitate [cytosol] + citrate [mitochondria]. (reversible), encoded by SLC25A1.
- cis-aconitate [cytosol] + H+ [cytosol] + succinate [mitochondria] -> cis-aconitate [mitochondria] + H+ [mitochondria] + succinate [cytosol]. HMR_6294, encoded by SLC25A1.
- cis-aconitate [mitochondria] + succinate [cytosol] -> cis-aconitate [cytosol] + succinate [mitochondria]. Mitochondrial Carrier (Mc) Tcdb:2.A.29.7.2, encoded by SLC25A1.
- cis-aconitate [cytosol] + H+ [cytosol] + malate [mitochondria] -> cis-aconitate [mitochondria] + H+ [mitochondria] + malate [cytosol]. HMR_6295, encoded by SLC25A1.
- cis-aconitate [mitochondria] + malate [cytosol] -> cis-aconitate [cytosol] + malate [mitochondria]. Mitochondrial Carrier (Mc) Tcdb:2.A.29.7.2, encoded by SLC25A1.
- cis-aconitate [cytosol] + H+ [cytosol] + oxalate [mitochondria] -> cis-aconitate [mitochondria] + H+ [mitochondria] + oxalate [cytosol]. HMR_6296, encoded by SLC25A1.
- cis-aconitate [mitochondria] + oxalate [cytosol] -> cis-aconitate [cytosol] + oxalate [mitochondria]. Mitochondrial Carrier (Mc) Tcdb:2.A.29.7.2, encoded by SLC25A1.
- cis-aconitate [cytosol] + PEP [mitochondria] -> cis-aconitate [mitochondria] + PEP [cytosol]. (reversible), encoded by SLC25A1.
- cis-aconitate [mitochondria] + isocitrate [cytosol] -> cis-aconitate [cytosol] + isocitrate [mitochondria]. (reversible), encoded by SLC25A1.
- AKG [mitochondria] + cis-aconitate [cytosol] -> AKG [cytosol] + cis-aconitate [mitochondria]. Mitochondrial Carrier (Mc) Tcdb:2.A.29.7.2 (reversible), encoded by SLC25A1.
- cis-aconitate [cytosol] + succinate [mitochondria] -> cis-aconitate [mitochondria] + succinate [cytosol]. Mitochondrial Carrier (Mc) Tcdb:2.A.29.7.2 (reversible), encoded by SLC25A1.
- succinate [cytosol] + sulfite [mitochondria] -> succinate [mitochondria] + sulfite [cytosol]. HMR_4864, encoded by SLC25A10.
- Pi [cytosol] + succinate [mitochondria] -> Pi [mitochondria] + succinate [cytosol]. HMR_4862, encoded by SLC25A10.
- isocitrate [mitochondria] + succinate [cytosol] -> isocitrate [cytosol] + succinate [mitochondria]. Mitochondrial Carrier (Mc) Tcdb:2.A.29.7.2, encoded by SLC25A1.
- isocitrate [cytosol] + PEP [mitochondria] -> isocitrate [mitochondria] + PEP [cytosol]. (reversible), encoded by SLC25A1.
- isocitrate [mitochondria] + oxalate [cytosol] -> isocitrate [cytosol] + oxalate [mitochondria]. Mitochondrial Carrier (Mc) Tcdb:2.A.29.7.2, encoded by SLC25A1.
- isocitrate [cytosol] + malate [mitochondria] -> isocitrate [mitochondria] + malate [cytosol]. Mitochondrial Carrier (Mc) Tcdb:2.A.29.7.2 (reversible), encoded by SLC25A1.
- malate [cytosol] + thiosulfate [mitochondria] -> malate [mitochondria] + thiosulfate [cytosol]. HMR_6522, encoded by SLC25A10.
- malate [mitochondria] + sulfate [cytosol] -> malate [cytosol] + sulfate [mitochondria]. (reversible), encoded by SLC25A10.
- malate [cytosol] + Pi [mitochondria] -> malate [mitochondria] + Pi [cytosol]. (reversible), encoded by SLC25A10.
- malate [mitochondria] + sulfite [cytosol] -> malate [cytosol] + sulfite [mitochondria]. (reversible), encoded by SLC25A10.
- malonate [cytosol] + sulfite [mitochondria] -> malonate [mitochondria] + sulfite [cytosol]. HMR_4872, encoded by SLC25A10.
- malonate [mitochondria] + Pi [cytosol] -> malonate [cytosol] + Pi [mitochondria]. HMR_4870, encoded by SLC25A10.
- malonate [cytosol] + sulfate [mitochondria] -> malonate [mitochondria] + sulfate [cytosol]. HMR_4871, encoded by SLC25A10.
- malonate [mitochondria] + sulfate [cytosol] -> malonate [cytosol] + sulfate [mitochondria]. (reversible), encoded by SLC25A10.
- malonate [cytosol] + Pi [mitochondria] -> malonate [mitochondria] + Pi [cytosol]. (reversible), encoded by SLC25A10.
- malonate [mitochondria] + sulfite [cytosol] -> malonate [cytosol] + sulfite [mitochondria]. (reversible), encoded by SLC25A10.
- succinate [mitochondria] + sulfite [cytosol] -> succinate [cytosol] + sulfite [mitochondria]. (reversible), encoded by SLC25A10.
- Pi [mitochondria] + succinate [cytosol] -> Pi [cytosol] + succinate [mitochondria]. (reversible), encoded by SLC25A10.
- isocitrate [cytosol] + succinate [mitochondria] -> isocitrate [mitochondria] + succinate [cytosol]. Mitochondrial Carrier (Mc) Tcdb:2.A.29.7.2 (reversible), encoded by SLC25A1.
- 2 ferricytochrome C [mitochondria] + H2O [cytosol] + sulfite [cytosol] + 9.8853e-06 prot_P51687 [extracellular] -> 2 ferrocytochrome C [mitochondria] + 2 H+ [cytosol] + sulfate [cytosol]. (No1), encoded by SUOX.
- malate [mitochondria] + thiosulfate [cytosol] -> malate [cytosol] + thiosulfate [mitochondria]. (reversible), encoded by SLC25A10.
- cis-aconitate [cytosol] + malate [mitochondria] -> cis-aconitate [mitochondria] + malate [cytosol]. Mitochondrial Carrier (Mc) Tcdb:2.A.29.7.2 (reversible), encoded by SLC25A1.
- isocitrate [cytosol] + oxalate [mitochondria] -> isocitrate [mitochondria] + oxalate [cytosol]. Mitochondrial Carrier (Mc) Tcdb:2.A.29.7.2 (reversible), encoded by SLC25A1.
- oxalate [cytosol] + Pi [mitochondria] -> oxalate [mitochondria] + Pi [cytosol]. (reversible), encoded by SLC25A10.
- oxalate [mitochondria] + Pi [cytosol] -> oxalate [cytosol] + Pi [mitochondria]. HMR_6331, encoded by SLC25A10.
- citrate [cytosol] + oxalate [mitochondria] -> citrate [mitochondria] + oxalate [cytosol]. Mitochondrial Carrier (Mc) Tcdb:2.A.29.7.2 (reversible), encoded by SLC25A1.
- cis-aconitate [cytosol] + oxalate [mitochondria] -> cis-aconitate [mitochondria] + oxalate [cytosol]. Mitochondrial Carrier (Mc) Tcdb:2.A.29.7.2 (reversible), encoded by SLC25A1.
- AKG [mitochondria] + citrate [cytosol] -> AKG [cytosol] + citrate [mitochondria]. Mitochondrial Carrier (Mc) Tcdb:2.A.29.7.2 (reversible), encoded by SLC25A1.
- 2 HCO3- [cytosol] + Na+ [cytosol] -> 2 HCO3- [extracellular] + Na+ [extracellular]. HMR_8076, encoded by SLC4A7 or SLC4A4.
- 3 HCO3- [cytosol] + Na+ [cytosol] -> 3 HCO3- [extracellular] + Na+ [extracellular]. HMR_8077, encoded by SLC4A7 or SLC4A4.
- HCO3- [cytosol] + S-glutathionyl-2-4-dinitrobenzene [cytosol] + Chenodeoxycholate [extracellular] -> HCO3- [extracellular] + S-glutathionyl-2-4-dinitrobenzene [extracellular] + Chenodeoxycholate [cytosol]. Resistance-Nodulation-Cell Division (Rnd) Tcdb:2.A.60.1.14, encoded by SLCO1A2.
- Chenodeoxycholate [cytosol] -> Chenodeoxycholate [endoplasmic reticulum]. Facilitated Diffusion, no gene assigned.
- Chenodeoxycholate [endoplasmic reticulum] -> Chenodeoxycholate [cytosol]. Facilitated Diffusion (reversible), no gene assigned.
- HCO3- [cytosol] + Taurocholic acid 3-sulfate [extracellular] -> HCO3- [extracellular] + Taurocholic acid 3-sulfate [cytosol]. Taurocholic acid 3-sulfate transport via bicarbonate countertransport, encoded by SLCO1B3.
- ATP [cytosol] + H2O [cytosol] + Taurocholic acid 3-sulfate [cytosol] -> ADP [cytosol] + H+ [cytosol] + Pi [cytosol] + Taurocholic acid 3-sulfate [extracellular]. Taurocholic acid 3-sulfate ABC bile acid transporter, encoded by ABCC3 or ABCG2 or ABCC4.
- HCO3- [cytosol] + Taurochenodeoxycholic acid 3-sulfate [extracellular] -> HCO3- [extracellular] + Taurochenodeoxycholic acid 3-sulfate [cytosol]. Taurochenodeoxycholic acid 3-sulfate transport via bicarbonate countertransport, encoded by SLCO1B3.
- ATP [cytosol] + H2O [cytosol] + Taurochenodeoxycholic acid 3-sulfate [cytosol] -> ADP [cytosol] + H+ [cytosol] + Pi [cytosol] + Taurochenodeoxycholic acid 3-sulfate [extracellular]. Taurochenodeoxycholic acid 3-sulfate ABC bile acid transporter, encoded by ABCC3 or ABCG2 or ABCC4.
- HCO3- [cytosol] + Taurodeoxycholic acid 3-sulfate [extracellular] -> HCO3- [extracellular] + Taurodeoxycholic acid 3-sulfate [cytosol]. Taurodeoxycholic acid 3-sulfate transport via bicarbonate countertransport, encoded by SLCO1B3.
- ATP [cytosol] + H2O [cytosol] + Taurodeoxycholic acid 3-sulfate [cytosol] -> ADP [cytosol] + H+ [cytosol] + Pi [cytosol] + Taurodeoxycholic acid 3-sulfate [extracellular]. Taurodeoxycholic acid 3-sulfate ABC bile acid transporter, encoded by ABCC3 or ABCG2 or ABCC4.
- HCO3- [cytosol] + Taurohyocholic acid; N-(3alpha,6alpha,7alpha-Trihydroxy-5beta-cholan-24-oyl)taurine [extracellular] -> HCO3- [extracellular] + Taurohyocholic acid; N-(3alpha,6alpha,7alpha-Trihydroxy-5beta-cholan-24-oyl)taurine [cytosol]. taurohyocholic acid transport via bicarbonate countertransport, encoded by SLC51A.
- ATP [cytosol] + H2O [cytosol] + Taurohyocholic acid; N-(3alpha,6alpha,7alpha-Trihydroxy-5beta-cholan-24-oyl)taurine [cytosol] -> ADP [cytosol] + H+ [cytosol] + Pi [cytosol] + Taurohyocholic acid; N-(3alpha,6alpha,7alpha-Trihydroxy-5beta-cholan-24-oyl)taurine [extracellular]. taurohyocholic acid ABC bile acid transporter, encoded by ABCC3.
- HCO3- [cytosol] + Tauroursodeoxycholic acid 3-sulfate [extracellular] -> HCO3- [extracellular] + Tauroursodeoxycholic acid 3-sulfate [cytosol]. Tauroursodeoxycholic acid 3-sulfate transport via bicarbonate countertransport, encoded by SLCO1B3.
- ATP [cytosol] + H2O [cytosol] + Tauroursodeoxycholic acid 3-sulfate [cytosol] -> ADP [cytosol] + H+ [cytosol] + Pi [cytosol] + Tauroursodeoxycholic acid 3-sulfate [extracellular]. Tauroursodeoxycholic acid 3-sulfate ABC bile acid transporter, encoded by ABCC3 or ABCG2 or ABCC4.
- HCO3- [cytosol] + Ursocholic acid; 3alpha,7beta,12alpha-Trihydroxy-5beta-cholan-24-oic acid; 3alpha,7beta,12alpha-Trihydroxy-5beta-cholanic acid; 7beta-Hydroxyisocholic acid; 7-Epicholic acid [extracellular] -> HCO3- [extracellular] + Ursocholic acid; 3alpha,7beta,12alpha-Trihydroxy-5beta-cholan-24-oic acid; 3alpha,7beta,12alpha-Trihydroxy-5beta-cholanic acid; 7beta-Hydroxyisocholic acid; 7-Epicholic acid [cytosol]. Ursocholic acid transport via bicarbonate countertransport, encoded by SLC51A.
- ATP [cytosol] + H2O [cytosol] + Ursocholic acid; 3alpha,7beta,12alpha-Trihydroxy-5beta-cholan-24-oic acid; 3alpha,7beta,12alpha-Trihydroxy-5beta-cholanic acid; 7beta-Hydroxyisocholic acid; 7-Epicholic acid [cytosol] -> ADP [cytosol] + H+ [cytosol] + Pi [cytosol] + Ursocholic acid; 3alpha,7beta,12alpha-Trihydroxy-5beta-cholan-24-oic acid; 3alpha,7beta,12alpha-Trihydroxy-5beta-cholanic acid; 7beta-Hydroxyisocholic acid; 7-Epicholic acid [extracellular]. Ursocholic acid ABC bile acid transporter, encoded by ABCC3 or ABCC4.
- HCO3- [cytosol] + Ursodeoxycholic acid 3-sulfate [extracellular] -> HCO3- [extracellular] + Ursodeoxycholic acid 3-sulfate [cytosol]. Ursodeoxycholic acid 3-sulfate transport via bicarbonate countertransport, encoded by SLCO1B3.
- ATP [cytosol] + H2O [cytosol] + Ursodeoxycholic acid 3-sulfate [cytosol] -> ADP [cytosol] + H+ [cytosol] + Pi [cytosol] + Ursodeoxycholic acid 3-sulfate [extracellular]. Ursodeoxycholic acid 3-sulfate ABC bile acid transporter, encoded by ABCC3 or ABCG2 or ABCC4.
- HCO3- [cytosol] + ursodeoxycholate [extracellular] -> HCO3- [extracellular] + ursodeoxycholate [cytosol]. Ursodeoxycholic acid transport via bicarbonate countertransport, encoded by SLC51A.
- ATP [cytosol] + H2O [cytosol] + ursodeoxycholate [cytosol] -> ADP [cytosol] + H+ [cytosol] + Pi [cytosol] + ursodeoxycholate [extracellular]. Transport of Bile Acid, Ursodeoxycholate, Active Transport, encoded by ABCC3 or ABCC4.
- chloride [extracellular] + H+ [extracellular] + HCO3- [cytosol] + Na+ [cytosol] -> chloride [cytosol] + H+ [cytosol] + HCO3- [extracellular] + Na+ [extracellular]. Bicarbonate Transport (HCl/ (Hcl/NaHCO3 Exchange) (reversible), encoded by SLC4A8.
- HCO3- [cytosol] + taurodeoxycholate [extracellular] -> HCO3- [extracellular] + taurodeoxycholate [cytosol]. Transport of Taurodeoxycholate, Antiport with Bicarbonate (reversible), no gene assigned.
- ATP [cytosol] + H2O [cytosol] + taurodeoxycholate [cytosol] -> ADP [cytosol] + H+ [cytosol] + Pi [cytosol] + taurodeoxycholate [extracellular]. Transport of Taurodeoxycholate, encoded by ABCC3.
- ATP [cytosol] + H2O [cytosol] + prostaglandin E2 [cytosol] -> ADP [cytosol] + Pi [cytosol] + prostaglandin E2 [extracellular]. HMR_8935, encoded by ABCC4.
- prostaglandin E2 [extracellular] -> prostaglandin E2 [cytosol]. HMR_6246, encoded by SLC22A3 or SLC22A1 or SLCO3A1.
- ATP [cytosol] + H2O [cytosol] + prostaglandin E2 [cytosol] -> ADP [cytosol] + H+ [cytosol] + Pi [cytosol] + prostaglandin E2 [extracellular]. Prostaglandine E2 Transport (ATP-Dependent), encoded by ABCC4.
- triiodothyronine [cytosol] -> triiodothyronine [extracellular]. HMR_6056, encoded by SLC16A2.
- triiodothyronine [extracellular] -> triiodothyronine [cytosol]. (reversible), encoded by SLC16A2.
- triiodothyronine [cytosol] -> triiodothyronine [endoplasmic reticulum]. HMR_6797, no gene assigned.
- triiodothyronine [endoplasmic reticulum] -> triiodothyronine [cytosol]. (reversible), no gene assigned.
- thyroxine [cytosol] -> thyroxine [extracellular]. HMR_6055, encoded by SLCO4A1 or SLC16A2 or SLCO3A1.
- thyroxine [extracellular] -> thyroxine [cytosol]. (reversible), encoded by SLCO4A1 or SLC16A2 or SLCO3A1.
- ATP [cytosol] + H2O [cytosol] + sulfochenodeoxycholate [cytosol] -> ADP [cytosol] + H+ [cytosol] + Pi [cytosol] + sulfochenodeoxycholate [extracellular]. Transport of Bile Acid, Sulfochenodeoxycholate, Active Transport, encoded by ABCC3 or ABCG2 or ABCC4.
- ATP [cytosol] + H2O [cytosol] + sulfotaurolithocholate [cytosol] -> ADP [cytosol] + Pi [cytosol] + sulfotaurolithocholate [extracellular]. HMR_6392, encoded by ABCC1.
- ATP [cytosol] + H2O [cytosol] + sulfotaurolithocholate [cytosol] -> ADP [cytosol] + H+ [cytosol] + Pi [cytosol] + sulfotaurolithocholate [extracellular]. ATP-Binding Cassette (ABC) Tcdb:3.A.1.208.8, encoded by ABCC1.
- ATP [cytosol] + H2O [cytosol] + lithocholate [cytosol] -> ADP [cytosol] + H+ [cytosol] + lithocholate [extracellular] + Pi [cytosol]. Transport of Lithocholate, Active Transport (EC 6.3.2.11), encoded by ABCC3.
- lithocholate [cytosol] -> lithocholate [endoplasmic reticulum]. Transport of Lithocholate, Intracellular (reversible), no gene assigned.
- lithocholate [endoplasmic reticulum] -> lithocholate [cytosol]. Transport of Lithocholate, Intracellular, no gene assigned.
- ATP [cytosol] + H2O [cytosol] + S-glutathionyl-ethacrynic acid [cytosol] -> ADP [cytosol] + Pi [cytosol] + S-glutathionyl-ethacrynic acid [extracellular]. HMR_5445, encoded by ABCC5.
- ATP [cytosol] + H2O [cytosol] + S-glutathionyl-ethacrynic acid [cytosol] -> ADP [cytosol] + H+ [cytosol] + Pi [cytosol] + S-glutathionyl-ethacrynic acid [extracellular]. ATP-Binding Cassette (ABC) Tcdb:3.A.1.208.15 (EC 2.3.1.86), encoded by ABCC5.
- ATP [cytosol] + GSH [cytosol] + H2O [cytosol] -> ADP [cytosol] + GSH [extracellular] + Pi [cytosol]. HMR_5442, encoded by ABCC5.
- GSH [cytosol] + Pi [mitochondria] -> GSH [mitochondria] + Pi [cytosol]. HMR_4940, encoded by SLC25A10.
- GSH [mitochondria] + Pi [cytosol] -> GSH [cytosol] + Pi [mitochondria]. (reversible), encoded by SLC25A10.
- ATP [cytosol] + GSH [cytosol] + H2O [cytosol] -> ADP [cytosol] + GSH [extracellular] + H+ [cytosol] + Pi [cytosol]. ATP-Binding Cassette (ABC) Tcdb:3.A.1.208.15 (EC 2.3.1.86), encoded by ABCC5.
- ATP [cytosol] + glutathionyl-leukotriene C4 [cytosol] + H2O [cytosol] -> ADP [cytosol] + glutathionyl-leukotriene C4 [extracellular] + Pi [cytosol]. HMR_5443, encoded by ABCC5.
- ATP [cytosol] + glutathionyl-leukotriene C4 [cytosol] + H2O [cytosol] -> ADP [cytosol] + glutathionyl-leukotriene C4 [extracellular] + H+ [cytosol] + Pi [cytosol]. ATP-Binding Cassette (ABC) Tcdb:3.A.1.208.15 (EC 2.3.1.86), encoded by ABCC5.
- serotonin [cytosol] -> serotonin [extracellular]. HMR_6243, encoded by SLC22A3 or SLC29A4 or SLC22A1.
- H+ [extracellular] + serotonin [extracellular] -> H+ [cytosol] + serotonin [cytosol]. Serotonin Transport by Ent4, encoded by SLC29A4.
- H+ [cytosol] + serotonin [cytosol] -> H+ [extracellular] + serotonin [extracellular]. Serotonin Transport by Ent4 (reversible), encoded by SLC29A4.
- serotonin [extracellular] -> serotonin [cytosol]. (reversible), encoded by SLC22A3 or SLC29A4 or SLC22A1.
- ATP [cytosol] + H2O [cytosol] + taurocholate [cytosol] -> ADP [cytosol] + H+ [cytosol] + Pi [cytosol] + taurocholate [extracellular]. ABC Bile Acid Transporter, encoded by ABCC3.
- 2 chloride [extracellular] + Na+ [extracellular] + NH4+ [extracellular] -> 2 chloride [cytosol] + Na+ [cytosol] + NH4+ [cytosol]. HMR_6526, encoded by SLC12A2.
- chloride [extracellular] + NH4+ [extracellular] -> chloride [cytosol] + NH4+ [cytosol]. HMR_6527, encoded by SLC12A7 or SLC12A4 or SLC12A6.
- 2 chloride [extracellular] + hydroxide [cytosol] -> 2 chloride [cytosol] + hydroxide [extracellular]. HMR_6533, encoded by SLC26A6.
- 5-formyl-THF [cytosol] + hydroxide [extracellular] -> 5-formyl-THF [extracellular] + hydroxide [cytosol]. HMR_7682, encoded by SLC19A1.
- 5-formyl-THF [extracellular] + H2O [cytosol] -> 5-formyl-THF [cytosol] + H2O [extracellular]. 5-Formyltetrahydrofolate Transport via Anion Exchange, encoded by SLC19A1.
- 5-formyl-THF [cytosol] + H2O [extracellular] -> 5-formyl-THF [extracellular] + H2O [cytosol]. 5-Formyltetrahydrofolate Transport via Anion Exchange (reversible), encoded by SLC19A1.
- 5-formyl-THF [extracellular] + hydroxide [cytosol] -> 5-formyl-THF [cytosol] + hydroxide [extracellular]. (reversible), encoded by SLC19A1.
- 5-methyl-THF [cytosol] + hydroxide [extracellular] -> 5-methyl-THF [extracellular] + hydroxide [cytosol]. HMR_7683, encoded by SLC19A1.
- 5-methyl-THF [extracellular] + H2O [cytosol] -> 5-methyl-THF [cytosol] + H2O [extracellular]. 5-Methyltetrahydrofolate Transport via Anion Exchange, encoded by SLC19A1.
- 5-methyl-THF [cytosol] + H2O [extracellular] -> 5-methyl-THF [extracellular] + H2O [cytosol]. 5-Methyltetrahydrofolate Transport via Anion Exchange (reversible), encoded by SLC19A1.
- 5-methyl-THF [extracellular] + hydroxide [cytosol] -> 5-methyl-THF [cytosol] + hydroxide [extracellular]. (reversible), encoded by SLC19A1.
- folate [cytosol] + hydroxide [extracellular] -> folate [extracellular] + hydroxide [cytosol]. HMR_7684, encoded by SLC19A1.
- folate [extracellular] + H2O [cytosol] -> folate [cytosol] + H2O [extracellular]. Folate Transport via Anion Antiport (EC 3.1.3.11), encoded by SLC19A1.
- folate [cytosol] -> folate [mitochondria]. HMR_5006, no gene assigned.
- folate [cytosol] + H2O [extracellular] -> folate [extracellular] + H2O [cytosol]. Folate Transport via Anion Antiport (reversible) (EC 3.1.3.11), encoded by SLC19A1.
- folate [extracellular] + H+ [extracellular] -> folate [cytosol] + H+ [cytosol]. Transport of Folate, encoded by SLC46A1.
- ATP + folate + H2O -> pmet_FOLABCCte in the cytosol. Folate Transport by ABCa11 (arm), encoded by ABCB4 or ABCC1 or ABCC5 or ABCG2 or ABCC4.
- 9.4162e-05 prot_P21439 [extracellular] + pmet_FOLABCCte [cytosol] -> ADP [cytosol] + folate [extracellular] + H+ [cytosol] + Pi [cytosol]. Folate Transport by ABCa11 (No1), encoded by ABCB4.
- folate [extracellular] + hydroxide [cytosol] -> folate [cytosol] + hydroxide [extracellular]. (reversible), encoded by SLC19A1.
- hydroxide [extracellular] + THF [cytosol] -> hydroxide [cytosol] + THF [extracellular]. HMR_7685, encoded by SLC19A1.
- hydroxide [cytosol] + thiamin-P [extracellular] -> hydroxide [extracellular] + thiamin-P [cytosol]. HMR_7686, encoded by SLC19A1.
- 3 hydroxide [extracellular] + thiamin-PPP [cytosol] -> 3 hydroxide [cytosol] + thiamin-PPP [extracellular]. HMR_7687, encoded by SLC19A1.
- 20alpha-hydroxy-4-pregnen-3-one [extracellular] + hydroxide [cytosol] -> 20alpha-hydroxy-4-pregnen-3-one [cytosol] + hydroxide [extracellular]. Hydroxyprogesterone Transport, Antiport, encoded by SLC19A1.
- 20alpha-hydroxy-4-pregnen-3-one [cytosol] + hydroxide [extracellular] -> 20alpha-hydroxy-4-pregnen-3-one [extracellular] + hydroxide [cytosol]. Hydroxyprogesterone Transport, Antiport (reversible), encoded by SLC19A1.
- hydroxide [cytosol] + 5,10-methylene-THF [extracellular] -> 5,10-methylene-THF [cytosol] + hydroxide [extracellular]. Transport by Rfc into Extracellular Space, encoded by SLC19A1.
- 5,10-methylene-THF [cytosol] + hydroxide [extracellular] -> hydroxide [cytosol] + 5,10-methylene-THF [extracellular]. Transport by Rfc into Extracellular Space (reversible), encoded by SLC19A1.
- H+ [extracellular] + 5,10-methylene-THF [extracellular] -> 5,10-methylene-THF [cytosol] + H+ [cytosol]. Transport by Pcet into Extracellular Space, encoded by SLC46A1.
- 5,10-methylene-THF + ATP + H2O -> pmet_MLTHFte1 in the cytosol. Transport by ABCa11 into Extracellular Space (arm), encoded by ABCB4 or ABCC1 or ABCC5 or ABCG2 or ABCC4.
- 9.4162e-05 prot_P21439 [extracellular] + pmet_MLTHFte1 [cytosol] -> ADP [cytosol] + H+ [cytosol] + Pi [cytosol] + 5,10-methylene-THF [extracellular]. Transport by ABCa11 into Extracellular Space (No1), encoded by ABCB4.
- 9.4162e-05 prot_P33527 [extracellular] + pmet_MLTHFte1 [cytosol] -> ADP [cytosol] + H+ [cytosol] + Pi [cytosol] + 5,10-methylene-THF [extracellular]. Transport by ABCa11 into Extracellular Space (No2), encoded by ABCC1.
- 9.4162e-05 prot_O15440 [extracellular] + pmet_MLTHFte1 [cytosol] -> ADP [cytosol] + H+ [cytosol] + Pi [cytosol] + 5,10-methylene-THF [extracellular]. Transport by ABCa11 into Extracellular Space (No3), encoded by ABCC5.
- 9.4162e-05 prot_Q9UNQ0 [extracellular] + pmet_MLTHFte1 [cytosol] -> ADP [cytosol] + H+ [cytosol] + Pi [cytosol] + 5,10-methylene-THF [extracellular]. Transport by ABCa11 into Extracellular Space (No4), encoded by ABCG2.
- 9.4162e-05 prot_O15439 [extracellular] + pmet_MLTHFte1 [cytosol] -> ADP [cytosol] + H+ [cytosol] + Pi [cytosol] + 5,10-methylene-THF [extracellular]. Transport by ABCa11 into Extracellular Space (No5), encoded by ABCC4.
- hydroxide [cytosol] + THF [extracellular] -> hydroxide [extracellular] + THF [cytosol]. (reversible), encoded by SLC19A1.
- hydroxide [extracellular] + thiamin-P [cytosol] -> hydroxide [cytosol] + thiamin-P [extracellular]. (reversible), encoded by SLC19A1.
- H2O [cytosol] + thiamin-P [extracellular] -> H2O [extracellular] + thiamin-P [cytosol]. Thiamine Monophosphate Transport in via Anion Antiport, encoded by SLC19A1.
- H2O [extracellular] + thiamin-P [cytosol] -> H2O [cytosol] + thiamin-P [extracellular]. Thiamine Monophosphate Transport in via Anion Antiport (reversible), encoded by SLC19A1.
- H2O [extracellular] + THF [cytosol] -> H2O [cytosol] + THF [extracellular]. Tetrahydrofolate Transport via Anion Antiport (reversible), encoded by SLC19A1.
- H2O [cytosol] + THF [extracellular] -> H2O [extracellular] + THF [cytosol]. Tetrahydrofolate Transport via Anion Antiport, encoded by SLC19A1.
- pmet_FOLABCCte [cytosol] + 9.4162e-05 prot_P33527 [extracellular] -> ADP [cytosol] + folate [extracellular] + H+ [cytosol] + Pi [cytosol]. Folate Transport by ABCa11 (No2), encoded by ABCC1.
- pmet_FOLABCCte [cytosol] + 9.4162e-05 prot_O15440 [extracellular] -> ADP [cytosol] + folate [extracellular] + H+ [cytosol] + Pi [cytosol]. Folate Transport by ABCa11 (No3), encoded by ABCC5.
- pmet_FOLABCCte [cytosol] + 9.4162e-05 prot_Q9UNQ0 [extracellular] -> ADP [cytosol] + folate [extracellular] + H+ [cytosol] + Pi [cytosol]. Folate Transport by ABCa11 (No4), encoded by ABCG2.
- pmet_FOLABCCte [cytosol] + 9.4162e-05 prot_O15439 [extracellular] -> ADP [cytosol] + folate [extracellular] + H+ [cytosol] + Pi [cytosol]. Folate Transport by ABCa11 (No5), encoded by ABCC4.
- beta-alanine [extracellular] + chloride [extracellular] + 2 Na+ [extracellular] -> beta-alanine [cytosol] + chloride [cytosol] + 2 Na+ [cytosol]. HMR_9601, encoded by SLC6A6 or SLC6A14.
- beta-alanine [cytosol] -> beta-alanine [mitochondria]. HMR_4953, no gene assigned.
- beta-alanine [mitochondria] -> beta-alanine [cytosol]. (reversible), no gene assigned.
- 2 chloride [extracellular] + H2O [cytosol] -> 2 chloride [cytosol] + H2O [extracellular]. Chloride Transport via Hydroxide Antiport (2:1) (EC 2.7.3.2), encoded by SLC26A6.
- chloride [extracellular] + Na+ [extracellular] + taurine [extracellular] -> chloride [cytosol] + Na+ [cytosol] + taurine [cytosol]. Neurotransmitter:Sodium Symporter (Nss) Tcdb:2.A.22.3.3 (EC 2.3.1.86), encoded by SLC6A6.
- formate [extracellular] + propanoate [cytosol] -> formate [cytosol] + propanoate [extracellular]. (reversible), encoded by SLC16A6 or SLC16A7 or SLC16A3 or SLC16A1 or SLC16A4 or SLC16A5.
- formate [cytosol] -> formate [mitochondria]. HMR_4944, encoded by SLC19A1.
- formate [mitochondria] -> formate [cytosol]. (reversible), encoded by SLC19A1.
- formate [cytosol] -> formate [endoplasmic reticulum]. HMR_4942, encoded by SLC19A1.
- formate [endoplasmic reticulum] -> formate [cytosol]. (reversible), encoded by SLC19A1.
- formate [cytosol] + L-lactate [extracellular] -> formate [extracellular] + L-lactate [cytosol]. (reversible), encoded by SLC16A6 or SLC16A7 or SLC16A3 or SLC16A1 or SLC16A4 or SLC16A5.
- formate [extracellular] + retinoate [cytosol] -> formate [cytosol] + retinoate [extracellular]. (reversible), encoded by SLC16A6 or SLC16A7 or SLC16A3 or SLC16A1 or SLC16A4 or SLC16A5.
- L-lactate [cytosol] + retinoate [extracellular] -> L-lactate [extracellular] + retinoate [cytosol]. HMR_6049, encoded by SLC16A6 or SLC16A7 or SLC16A3 or SLC16A1 or SLC16A4 or SLC16A5.
- H+ [extracellular] + L-lactate [extracellular] -> H+ [cytosol] + L-lactate [cytosol]. HMR_5998, encoded by SLC16A6 or SLC16A7 or SLC16A3 or SLC16A1 or SLC16A4 or SLC16A5.
- L-lactate [cytosol] + pyruvate [extracellular] -> L-lactate [extracellular] + pyruvate [cytosol]. HMR_6018, encoded by SLC16A6 or SLC16A7 or SLC16A3 or SLC16A1 or SLC16A4 or SLC16A5.
- L-lactate [extracellular] + pyruvate [cytosol] -> L-lactate [cytosol] + pyruvate [extracellular]. (reversible), encoded by SLC16A6 or SLC16A7 or SLC16A3 or SLC16A1 or SLC16A4 or SLC16A5.
- L-lactate [cytosol] + propanoate [extracellular] -> L-lactate [extracellular] + propanoate [cytosol]. HMR_6042, encoded by SLC16A6 or SLC16A7 or SLC16A3 or SLC16A1 or SLC16A4 or SLC16A5.
- L-lactate [extracellular] + propanoate [cytosol] -> L-lactate [cytosol] + propanoate [extracellular]. (reversible), encoded by SLC16A6 or SLC16A7 or SLC16A3 or SLC16A1 or SLC16A4 or SLC16A5.
- H+ [cytosol] + L-lactate [cytosol] -> H+ [mitochondria] + L-lactate [mitochondria]. HMR_5411, encoded by SLC16A1.
- H+ [mitochondria] + L-lactate [mitochondria] -> H+ [cytosol] + L-lactate [cytosol]. (reversible), encoded by SLC16A1.
- H+ [cytosol] + L-lactate [cytosol] -> H+ [peroxisome] + L-lactate [peroxisome]. HMR_3007, encoded by SLC16A1.
- H+ [peroxisome] + L-lactate [peroxisome] -> H+ [cytosol] + L-lactate [cytosol]. (reversible), encoded by SLC16A1.
- propanoate [extracellular] + pyruvate [cytosol] -> propanoate [cytosol] + pyruvate [extracellular]. (reversible), encoded by SLC16A6 or SLC16A7 or SLC16A3 or SLC16A1 or SLC16A4 or SLC16A5.
- propanoate [cytosol] + pyruvate [extracellular] -> propanoate [extracellular] + pyruvate [cytosol]. HMR_6017, encoded by SLC16A6 or SLC16A7 or SLC16A3 or SLC16A1 or SLC16A4 or SLC16A5.
- propanoate [extracellular] + retinoate [cytosol] -> propanoate [cytosol] + retinoate [extracellular]. (reversible), encoded by SLC16A6 or SLC16A7 or SLC16A3 or SLC16A1 or SLC16A4 or SLC16A5.
- pyruvate [extracellular] + retinoate [cytosol] -> pyruvate [cytosol] + retinoate [extracellular]. (reversible), encoded by SLC16A6 or SLC16A7 or SLC16A3 or SLC16A1 or SLC16A4 or SLC16A5.
- L-lactate [extracellular] + retinoate [cytosol] -> L-lactate [cytosol] + retinoate [extracellular]. (reversible), encoded by SLC16A6 or SLC16A7 or SLC16A3 or SLC16A1 or SLC16A4 or SLC16A5.
- AKG [extracellular] + retinoate [cytosol] -> AKG [cytosol] + retinoate [extracellular]. (reversible), encoded by SLC16A6 or SLC16A7 or SLC16A3 or SLC16A1 or SLC16A4 or SLC16A5.
- prostaglandin F2alpha [extracellular] -> prostaglandin F2alpha [cytosol]. HMR_6247, encoded by SLC22A3 or SLC22A1.
- ascorbate [extracellular] + 2 Na+ [extracellular] -> ascorbate [cytosol] + 2 Na+ [cytosol]. HMR_6275, encoded by SLC23A2.
- deoxyinosine [cytosol] -> deoxyinosine [extracellular]. HMR_6369, encoded by SLC29A1 or SLC29A2.
- ATP [cytosol] + H2O [cytosol] + lipoic acid [extracellular] + 2 Na+ [extracellular] -> ADP [cytosol] + lipoic acid [cytosol] + 2 Na+ [cytosol] + Pi [cytosol]. HMR_6406, encoded by SLC5A6.
- gamma-tocotrienol [extracellular] -> gamma-tocotrienol [cytosol]. HMR_6439, no gene assigned.
- gamma-tocotrienol [cytosol] -> gamma-tocotrienol [endoplasmic reticulum]. HMR_6440, no gene assigned.
- gamma-tocotrienol [endoplasmic reticulum] -> gamma-tocotrienol [cytosol]. (reversible), no gene assigned.
- benzo[a]pyrene [extracellular] -> benzo[a]pyrene [cytosol]. HMR_7109, no gene assigned.
- naphthalene [extracellular] -> naphthalene [cytosol]. HMR_7111, no gene assigned.
- trichloroethene [extracellular] -> trichloroethene [cytosol]. HMR_7115, no gene assigned.
- bromobenzene [extracellular] -> bromobenzene [cytosol]. HMR_7117, no gene assigned.
- 7,12-dimethylbenz[a]anthracene [extracellular] -> 7,12-dimethylbenz[a]anthracene [cytosol]. HMR_7119, no gene assigned.
- 4-(n-nitrosomethylamino)-1-(3-pyridyl)-1-butanone [extracellular] -> 4-(n-nitrosomethylamino)-1-(3-pyridyl)-1-butanone [cytosol]. HMR_7121, no gene assigned.
- 1-nitronaphthalene [extracellular] -> 1-nitronaphthalene [cytosol]. HMR_7123, no gene assigned.
- 1,1-dichloroethylene [extracellular] -> 1,1-dichloroethylene [cytosol]. HMR_7125, no gene assigned.
- 1,2-dibromoethane [extracellular] -> 1,2-dibromoethane [cytosol]. HMR_7127, no gene assigned.
- chondroitin sulfate A (GalNAc4S-GlcA) proteoglycan [Golgi apparatus] -> chondroitin sulfate A (GalNAc4S-GlcA) proteoglycan [extracellular]. HMR_7499, encoded by SLC29A2.
- chondroitin sulfate A (GalNAc4S-GlcA) proteoglycan [extracellular] -> chondroitin sulfate A (GalNAc4S-GlcA) proteoglycan [lysosome]. HMR_7500, no gene assigned.
- 3 5-hydroxy-L-tryptophan [cytosol] + 2 ATP [cytosol] + 2 H2O [cytosol] -> 3 5-hydroxy-L-tryptophan [extracellular] + 2 ADP [cytosol] + 2 Pi [cytosol]. HMR_7634, encoded by SLC18A2.
- D-alanine [extracellular] + H+ [extracellular] -> D-alanine [cytosol] + H+ [cytosol]. HMR_7645, encoded by SLC36A1.
- D-alanine [cytosol] -> D-alanine [peroxisome]. HMR_7646, encoded by SLC36A1.
- biotin [extracellular] + H+ [extracellular] -> biotin [cytosol] + H+ [cytosol]. HMR_7666, encoded by SLC16A1.
- ATP [cytosol] + biotin [extracellular] + H2O [cytosol] + 2 Na+ [extracellular] -> ADP [cytosol] + biotin [cytosol] + 2 Na+ [cytosol] + Pi [cytosol]. HMR_7667, encoded by SLC5A6.
- Na+ [extracellular] + selenate [extracellular] -> Na+ [cytosol] + selenate [cytosol]. HMR_7904, encoded by SLC13A1.
- 4-aminobutyrate [extracellular] + H+ [extracellular] -> 4-aminobutyrate [cytosol] + H+ [cytosol]. HMR_8354, encoded by SLC36A1.
- 4-aminobutyrate [cytosol] -> 4-aminobutyrate [mitochondria]. HMR_4692, no gene assigned.
- 4-aminobutyrate [mitochondria] -> 4-aminobutyrate [cytosol]. (reversible), no gene assigned.